One subsystem of 1307.4627 (emmamglass/Bacterial_Pathogens_GENRE_Database), a genome-scale metabolic model of Streptococcus suis: 10 reactions and 16 genes.
The model file names no subsystems; reactions are grouped by the subsystem or pathway that their identifiers have in BiGG, VMH, KEGG or MetaCyc, so a group may be only a fragment of its pathway.
Identifiers like lwe:lwe1929 are KEGG genes, often of other species, which seem to stand in for this genome's matching genes.

1. D-phenylalanine:(acceptor) oxidoreductase (deaminating), EC 1.4.99.1
   D-Phenylalanine + H2O + A <=> NH3 + Phenylpyruvate + AH2  (cytosol)
   Genes: lwe:lwe1929

2. Phenylalanine Transaminase, EC 2.6.1.1, 2.6.1.5, 2.6.1.57
   L-Glutamate + Phenylpyruvate <=> 2-Oxoglutarate + L-Phenylalanine  (cytosol)
   Genes: mdv:C5Q96_00430 or ssq:SSUD9_0970 or tna:CTN_1319

3. 2-oxopent-4-enoate hydratase, EC 4.2.1.80
   Oxopent-4-enoate + H2O <=> 4-Hydroxy-2-oxovalerate  (cytosol)
   Genes: ebw:BWG_0239

4. 2-phenylacetamide amidohydrolase, EC 3.5.1.4
   2-Phenylacetamide + H2O + H+ <=> NH3 + PACT  (cytosol)
   Genes: lagg:B0E33_10030 or vei:Veis_0353 or ssut:TL13_0337

5. Phenylacetate-Coa Ligase, EC 6.2.1.30
   PACT + ATP + CoA => PPi + AMP + 2 H+ + Phenylacetyl-CoA  (cytosol)
   Genes: dwd:DSCW_47150 or dba:Dbac_1405 or dalk:DSCA_28400

6. Phenylacetyl-Coa:Oxygen Oxidoreductase (1,2-Epoxidizing), EC 1.14.13.149
   NADPH + O2 + Phenylacetyl-CoA + H+ => H2O + NADP + 2-(1,2-Epoxy-1,2-dihydrophenyl)acetyl-CoA  (cytosol)
   Genes: far:ABE41_003835

7. R09840, EC 3.1.2.-
   H2O + Phenylacetyl-CoA => 2-phenylacetate + CoA + H+  (cytosol)
   Genes: euc:EC1_17990

8. Acetaldehyde Dehydrogenase (Acetylating), EC 1.2.1.10
   NAD + CoA + Acetaldehyde <=> NADH + Acetyl-CoA + H+  (cytosol)
   Genes: ssq:SSUD9_0306

9. 2,3-Dehydroadipyl-Coa Hydratase, EC 4.2.1.17
   (3S)-3-Hydroxyadipyl-CoA <=> 5-Carboxy-2-pentenoyl-CoA + H2O  (cytosol)
   Genes: dex:HWD60_13890

10. Caffeoyl-CoA O-methyltransferase, EC 2.1.1.104
   Caffeoyl-CoA + S-Adenosyl-L-methionine <=> Feruloyl-CoA + S-Adenosyl-homocysteine + H+  (cytosol)
   Genes: sgn:SGRA_1551

Subsystem: Phenylalanine metabolism